AGORA2 Salmonella enterica subsp enterica serovar Enteritidis str CDC 2010K 0895: Vitamin B2 metabolism
Organism: Salmonella enterica subsp enterica serovar Enteritidis str CDC 2010K 0895
13 reactions and 13 genes.

1. 3,4-Dihydroxy-2-butanone-4-phosphate synthase, EC 4.1.99.12
   D-ribulose 5-phosphate(2-) → 3,4-dihydroxy-2-butanone 4-phosphate + Formate + H+  (cytosol)
   Genes: 885384.3.2641_6.peg

2. riboflavin synthase, EC 2.5.1.9
   4-(1-D-Ribitylamino)-5-aminouracil + 3,4-dihydroxy-2-butanone 4-phosphate → 6,7-Dimethyl-8-(1-D-ribityl)lumazine + 2 H2O + phosphate  (cytosol)
   Genes: 885384.3.1377_8.peg

3. riboflavin synthase, EC 2.5.1.9
   2 6,7-Dimethyl-8-(1-D-ribityl)lumazine → 4-(1-D-Ribitylamino)-5-aminouracil + Riboflavin  (cytosol)
   Genes: 885384.3.4461_10.peg

4. Riboflavin Kinase, EC 2.7.1.26
   ATP + Riboflavin → ADP + FMN + H+  (cytosol)
   Genes: 885384.3.221_19_17.peg

5. FMN Adenylyltransferase, EC 2.7.7.2
   ATP + FMN + H+ → FAD + Diphosphate  (cytosol)
   Genes: 885384.3.221_19_17.peg

6. diaminohydroxyphosphoribosylaminopryrimidine deaminase (25drapp), EC 3.5.4.26
   2,5-Diamino-6-(ribosylamino)-4-(3H)-pyrimidinone 5-phosphate + H2O + H+ → 5-Amino-6-(5-phosphoribosylamino)uracil + Ammonium  (cytosol)
   Genes: 885384.3.1376_2_5.peg

7. 5-amino-6-(5-phosphoribosylamino)uracil reductase, EC 1.1.1.193
   5-Amino-6-(5-phosphoribosylamino)uracil + H+ + NADPH → 5-Amino-6-(5-phosphoribitylamino)uracil + NADP+  (cytosol)
   Genes: 885384.3.1376_2_5.peg

8. pyrimidine phosphatase, EC 3.1.3.-
   5-Amino-6-(5-phosphoribitylamino)uracil + H2O → 4-(1-D-Ribitylamino)-5-aminouracil + phosphate  (cytosol)

9. Ferroxidase, EC 1.16.3.1
   4 Fe2+ + 4 H+ + O2 → 4 Fe3+ + 2 H2O  (cytosol)
   Genes: SEEE0895_RS32500

10. GTP cyclohydrolase II, EC 3.5.4.25
   GTP + 3 H2O → 2,5-Diamino-6-hydroxy-4-(5-phosphoribosylamino)-pyrimidine + Formate + 2 H+ + Diphosphate  (cytosol)
   Genes: 885384.3.4137.peg

11. diaminohydroxyphosphoribosylaminopyrimidine deaminase, EC 3.5.4.26
   2,5-Diamino-6-hydroxy-4-(5-phosphoribosylamino)-pyrimidine + H2O + H+ → 5-Amino-6-(5-phosphoribosylamino)uracil + Ammonium  (cytosol)
   Genes: SEEE0895_RS30540 and SEEE0895_RS30540

12. GTP diphosphokinase, EC 2.7.6.5
   ATP + GTP → AMP + Guanosine 3-diphosphate 5-triphosphate + H+  (cytosol)
   Genes: SEEE0895_RS35270 or SEEE0895_RS42710

13. 5-Nucleotidase (dTMP), EC 3.1.3.35, 3.1.3.5, 3.1.3.89
   H2O + NMN → phosphate + N-Ribosylnicotinamide  (cytosol)
   Genes: (SEEE0895_RS39580 or SEEE0895_RS25180) or SEEE0895_RS28710

Genes: 885384.3.1376_2_5.peg, 885384.3.2641_6.peg, SEEE0895_RS30540, SEEE0895_RS32500, 885384.3.221_19_17.peg, 885384.3.4137.peg, SEEE0895_RS35270, SEEE0895_RS42710, SEEE0895_RS39580, SEEE0895_RS25180, SEEE0895_RS28710, 885384.3.1377_8.peg, 885384.3.4461_10.peg